Cardiolipin Biosynthesis CL(16:0/20:0/20:4(5Z,8Z,11Z,14Z)/20:4(8Z,11Z,14Z,17Z)) (SMP0098635, PW099658)

Organism: Drosophila melanogaster
Category: Metabolic

Summary:
Cardiolipin (CL) is an important component of the inner mitochondrial membrane where it constitutes about 20% of the total lipid composition. It is essential for the optimal function of numerous enzymes that are involved in mitochondrial energy metabolism (Wikipedia). Cardiolipin biosynthesis occurs mainly in the mitochondria, but there also exists an alternative synthesis route for CDP-diacylglycerol that takes place in the endoplasmic reticulum. This second route may supplement this pathway. All membrane-localized enzymes are coloured dark green in the image. First, dihydroxyacetone phosphate (or glycerone phosphate) from glycolysis is used by the cytosolic enzyme glycerol-3-phosphate dehydrogenase [NAD(+)] to synthesize sn-glycerol 3-phosphate. Second, the mitochondrial outer membrane enzyme glycerol-3-phosphate acyltransferase esterifies an acyl-group to the sn-1 position of sn-glycerol 3-phosphate to form 1-acyl-sn-glycerol 3-phosphate (lysophosphatidic acid or LPA). Third, the enzyme 1-acyl-sn-glycerol-3-phosphate acyltransferase converts LPA into phosphatidic acid (PA or 1,2-diacyl-sn-glycerol 3-phosphate) by esterifying an acyl-group to the sn-2 position of the glycerol backbone. PA is then transferred to the inner mitochondrial membrane to continue cardiolipin synthesis. Fourth, magnesium-dependent phosphatidate cytidylyltransferase catalyzes the conversion of PA into CDP-diacylglycerol. Fifth, CDP-diacylglycerol--glycerol-3-phosphate 3-phosphatidyltransferase synthesizes phosphatidylglycerophosphate (PGP). Sixth, phosphatidylglycerophosphatase and protein-tyrosine phosphatase dephosphorylates PGP to form phosphatidylglycerol (PG). Last, cardiolipin synthase catalyzes the synthesis of cardiolipin by transferring a phosphatidyl group from a second CDP-diacylglycerol to PG. It requires a divalent metal cation cofactor.

Proteins:
Phosphatidate cytidylyltransferase (CdsA-RA, B6IDT4); BcDNA.GH07066 (mino, Q9Y137); 1-acyl-sn-glycerol-3-phosphate acyltransferase (Agpat1, Q9VYJ4); Glycerol-3-phosphate dehydrogenase [NAD(+)], cytoplasmic (Gpdh, Q9VML0); CDP-diacylglycerol--glycerol-3-phosphate 3-phosphatidyltransferase (PL D, Q9VE36); Phosphatidylglycerophosphatase and protein-tyrosine phosphatase 1 (PTPMT1, Q9VCI6); Probable cardiolipin synthase (CMP-forming) (CLS, Q9VBN4)

Metabolites:
CDP-DG(16:0/20:0); CDP-DG(20:4(5Z,8Z,11Z,14Z)/20:4(8Z,11Z,14Z,17Z)); CL(16:0/20:0/20:4(5Z,8Z,11Z,14Z)/20:4(8Z,11Z,14Z,17Z)); Coenzyme A; Cytidine monophosphate; Cytidine triphosphate; Dihydroxyacetone phosphate; Eicosanoyl-CoA; Glycerol 3-phosphate; Hydrogen Ion; LPA(16:0/0:0); NAD; NADH; PA(16:0/20:0); PG(16:0/20:0); PGP(16:0/20:0); Palmityl-CoA; Phosphate; Pyrophosphate; Water

Reactions and transport:
1. NADH + Dihydroxyacetone phosphate + Hydrogen Ion => NAD + Glycerol 3-phosphate; catalyst: Glycerol-3-phosphate dehydrogenase [NAD(+)], cytoplasmic (Gpdh)
2. Palmityl-CoA + Glycerol 3-phosphate => Coenzyme A + LPA(16:0/0:0); catalyst: BcDNA.GH07066 (mino)
3. Eicosanoyl-CoA + LPA(16:0/0:0) => Coenzyme A + PA(16:0/20:0); catalyst: 1-acyl-sn-glycerol-3-phosphate acyltransferase (Agpat1)
4. Transport: PA(16:0/20:0) [Mitochondrial Outer Membrane] => PA(16:0/20:0) [Mitochondrial Inner Membrane]
5. Cytidine triphosphate + PA(16:0/20:0) => CDP-DG(16:0/20:0) + Pyrophosphate; catalyst: Phosphatidate cytidylyltransferase (CdsA-RA); EC 2.7.7.41
6. CDP-DG(16:0/20:0) + Glycerol 3-phosphate => PGP(16:0/20:0) + Cytidine monophosphate; catalyst: CDP-diacylglycerol--glycerol-3-phosphate 3-phosphatidyltransferase (PL D); EC 2.7.8.5
7. PGP(16:0/20:0) + Water => PG(16:0/20:0) + Phosphate; catalyst: Phosphatidylglycerophosphatase and protein-tyrosine phosphatase 1 (PTPMT1)
8. PG(16:0/20:0) + CDP-DG(20:4(5Z,8Z,11Z,14Z)/20:4(8Z,11Z,14Z,17Z)) => Cytidine monophosphate + CL(16:0/20:0/20:4(5Z,8Z,11Z,14Z)/20:4(8Z,11Z,14Z,17Z)); catalyst: Probable cardiolipin synthase (CMP-forming) (CLS)

Linked pathways:
Glycolysis via Dihydroxyacetone phosphate